One subsystem of Alcanivorax-pacificus (paromita98/RECONSTRUCTION-OF-GENOME-SCALE-METABOLIC-MODEL), a genome-scale metabolic model of Isoalcanivorax pacificus: 5 reactions and 1 gene.

- H2O + GTP => 2 H+ + Formate + 7,8-Dihydroneopterin 3'-triphosphate in the cytosol. GTP 7,8-8,9-dihydrolase (EC 3.5.4.16), encoded by NZ_CP004387_1_2434365_2434919.
- H2O + Formamidopyrimidine nucleoside triphosphate <=> H+ + Formate + 2,5-Diaminopyrimidine nucleoside triphosphate in the cytosol. formamidopyrimidine nucleoside triphosphate amidohydrolase (EC 3.5.4.16), encoded by NZ_CP004387_1_2434365_2434919.
- 2,5-Diaminopyrimidine nucleoside triphosphate <=> 2,5-Diamino-6-(5'-triphosphoryl-3',4'-trihydroxy-2'-oxopentyl)- amino-4-oxopyrimidine in the cytosol. 2,5-Diaminopyrimidine nucleoside triphosphate mutase (EC 3.5.4.16), encoded by NZ_CP004387_1_2434365_2434919.
- 2,5-Diamino-6-(5'-triphosphoryl-3',4'-trihydroxy-2'-oxopentyl)- amino-4-oxopyrimidine => H2O + 7,8-Dihydroneopterin 3'-triphosphate in the cytosol. 2-Amino-4-hydroxy-6-(erythro-1,2,3-trihydroxypropyl) dihydropteridine triphosphate hydrolase (EC 3.5.4.16), encoded by NZ_CP004387_1_2434365_2434919.
- H2O + GTP => H+ + Formamidopyrimidine nucleoside triphosphate in the cytosol. GTP 8,9-hydrolase (EC 3.5.4.16), encoded by NZ_CP004387_1_2434365_2434919.

Subsystem: tetrahydromonapterin biosynthesis